TCA cycle in an organism or community that the file does not name
Subsystem of SRR9220542.asm1 (Gibbons-Lab/2021_microbiome_course_data), a genome-scale metabolic model of an organism or community that the file does not name. It holds 4 reactions and 7 genes.
The model file names no subsystems; reactions are grouped by the subsystem or pathway that their identifiers have in BiGG, VMH, KEGG or MetaCyc, so a group may be only a fragment of its pathway.

- Fumarate + Menaquinol 6 -> Menaquinone 6 + Succinate in the cytosol. FRD5 (EC 1.3.99.1), encoded by k141_37_46.
- ATP + Bicarbonate + Pyruvate -> ADP + H+ + Oxaloacetate + Phosphate in the cytosol. Pyruvate carboxylase (EC 6.4.1.1), encoded by k141_227_19 or k141_227_20.
- Dihydrolipoamide + NAD+ -> H+ + Lipoamide + NADH in the cytosol. Pyruvate dehydrogenase (dihydrolipoamide dehydrogenase) reversible (EC 1.8.1.4), encoded by k141_100_35 or k141_272_21 or k141_291_3.
- 2-Oxoglutarate + H+ + Lipoamide <-> CO2 + S Succinyldihydrolipoamide in the cytosol. Oxoglutarate dehydrogenase (lipoamide) (EC 1.2.4.2), encoded by k141_148_161.

Genes: k141_148_161, k141_37_46, k141_227_19, k141_227_20, k141_100_35, k141_272_21, k141_291_3